One subsystem of CA1 (SystemsBioinformatics/pub-data), a genome-scale metabolic model of Lactiplantibacillus plantarum WCFS1: 7 reactions and 5 genes.
The model file names no subsystems; reactions are grouped by the subsystem or pathway that their identifiers have in BiGG, VMH, KEGG or MetaCyc, so a group may be only a fragment of its pathway.

1. D-alanine-D-alanine dipeptidase, EC 3.4.13.22
   H2O + D-Alanyl-D-alanine -> 2 D-Alanine  (cytosol)
   Genes: lp_0769
   Note: RHEA: 20661;20662;20663;20664
BioCyc: META:3.4.13.22-RXN
MetaNetX (MNX) Equation: MNXR612
KEGG Reaction: R07651

2. Murein D,D-endopeptidase (murein4px4p) (periplasm)
   H2O + Two disacharide linked murein units, tetrapeptide corsslinked tetrapeptide (A2pm->D-ala) (middle of chain) -> Two linked disacharide tetrapeptide murein units (uncrosslinked, middle of chain)  (periplasm)
   Note: MetaNetX (MNX) Equation: MNXR69423

3. Murein lytic transglycosylase (murein4p4p) (periplasm)
   Two linked disacharide tetrapeptide murein units (uncrosslinked, middle of chain) -> 2 N-Acetyl-D-glucosamine(anhydrous)N-Acetylmuramyl-tetrapeptide  (periplasm)
   Note: MetaNetX (MNX) Equation: MNXR69464

4. N-Acetyl-D-glucosamine(anhydrous)N-Acetylmuramyl-tetrapeptide amidase (periplasm)
   H2O + N-Acetyl-D-glucosamine(anhydrous)N-Acetylmuramyl-tetrapeptide -> L-alanine-D-glutamate-meso-2,6-diaminoheptanedioate-D-alanine + N-Acetyl-D-glucosamine(anhydrous)N-Acetylmuramic acid  (periplasm)
   Note: MetaNetX (MNX) Equation: MNXR68306

5. Tetrapeptide L,D-carboxypeptidase (periplasm)
   H2O + L-alanine-D-glutamate-meso-2,6-diaminoheptanedioate-D-alanine -> L-alanine-D-glutamate-meso-2,6-diaminoheptanedioate + D-Alanine  (periplasm)
   Note: MetaNetX (MNX) Equation: MNXR68217

6. Tripeptide (LalaDgluMdap) transport via ABC system (periplasm)
   ATP [cytosol] + H2O [cytosol] + L-alanine-D-glutamate-meso-2,6-diaminoheptanedioate [periplasm] -> ADP [cytosol] + Phosphate [cytosol] + H+ [cytosol] + L-alanine-D-glutamate-meso-2,6-diaminoheptanedioate [cytosol]
   Genes: lp_1265 or (lp_0018 and lp_1265) or (lp_0783 and lp_1265) or (lp_1265 and lp_3686)
   Note: MetaNetX (MNX) Equation: MNXR68200

7. UDP-N-acetylmuramate:L-alanyl-gamma-D-glutamyl-meso-diaminopimelate ligase
   ATP + L-alanine-D-glutamate-meso-2,6-diaminoheptanedioate + UDP-N-acetylmuramate -> ADP + Phosphate + H+ + UDP-N-acetylmuramoyl-L-alanyl-D-gamma-glutamyl-meso-2,6-diaminopimelate  (cytosol)
   Note: MetaNetX (MNX) Equation: MNXR70050

Genes: lp_1265, lp_0018, lp_0783, lp_3686, lp_0769

Subsystem: Murein Recycling